AGORA 1.03 Paenibacillus daejeonensis DSM 15491: Fructose and mannose metabolism
Organism: Paenibacillus daejeonensis DSM 15491
13 reactions and 26 genes.

1. D-Fructose 1-Phosphate D-Glyceraldehyde-3-Phosphate-Lyase (FBA2), EC 4.1.2.13
   D-Fructose 1-phosphate <=> Dihydroxyacetone phosphate + D-Glyceraldehyde  (cytosol)
   Genes: g.29647.CDS.6068 or g.29647.CDS.3190

2. Rhamnulose-1-phosphate aldolase (RMPA), EC 4.1.2.19
   L-Rhamnulose 1-phosphate <=> Dihydroxyacetone phosphate + (S)-lactaldehyde  (cytosol)
   Genes: g.29647.CDS.3276 and g.29647.CDS.3276

3. Triokinase (TRIOK), EC 2.7.1.28
   ATP + D-Glyceraldehyde => ADP + Glyceraldehyde 3-phosphate + proton  (cytosol)
   Genes: g.29647.CDS.3822

4. L-fucose isomerase (FCI), EC 5.3.1.3
   L-fucose <=> L-fuculose  (cytosol)
   Genes: g.29647.CDS.3217 or g.29647.CDS.185

5. mannitol-1-phosphate 5-dehydrogenase (M1PD), EC 1.1.1.17
   D-Mannitol 1-phosphate + Nicotinamide adenine dinucleotide <=> D-Fructose 6-phosphate + proton + Nicotinamide adenine dinucleotide - reduced  (cytosol)
   Genes: g.29647.CDS.5778 or g.29647.CDS.5778

6. Mannose-6-Phosphate Isomerase (MAN6PI), EC 5.3.1.8
   D-Mannose 6-phosphate <=> D-Fructose 6-phosphate  (cytosol)
   Genes: g.29647.CDS.2141 or g.29647.CDS.2096 or g.29647.CDS.3023

7. Mannose-1-Phosphate Guanylyltransferase (GDP) (MAN1PT2), EC 2.7.7.22
   GDP + proton + D-Mannose 1-phosphate => GDP-alpha-D-mannose(2-) + hydrogenphosphate  (cytosol)
   Genes: (g.29647.CDS.1257 or g.29647.CDS.2954 or g.29647.CDS.2174 or g.29647.CDS.1653) or (g.29647.CDS.2174 or g.29647.CDS.1653 or g.29647.CDS.2954 or g.29647.CDS.1257)

8. Phosphomannomutase (PMANM), EC 5.4.2.8
   D-Mannose 1-phosphate <=> D-Mannose 6-phosphate  (cytosol)
   Genes: g.29647.CDS.1153

9. L-rhamnose isomerase (RMI), EC 5.3.1.14
   L-Rhamnose <=> L-Rhamnulose  (cytosol)
   Genes: g.29647.CDS.3837 or g.29647.CDS.3837

10. rhamnulokinase (RMK), EC 2.7.1.5
   ATP + L-Rhamnulose => ADP + proton + L-Rhamnulose 1-phosphate  (cytosol)
   Genes: g.29647.CDS.60 or g.29647.CDS.3221

11. D-Sorbitol Dehydrogenase (D-Fructose Producing) (SBTD_D2), EC 1.1.1.14, 1.1.1.15
   Nicotinamide adenine dinucleotide + D-glucitol => D-Fructose + proton + Nicotinamide adenine dinucleotide - reduced  (cytosol)
   Genes: g.29647.CDS.65 or g.29647.CDS.6188 or g.29647.CDS.1570 or g.29647.CDS.2506

12. Hexokinase (D-Fructose:ATP) (HEX7), EC 2.7.1.1, 2.7.1.4
   ATP + D-Fructose => ADP + D-Fructose 6-phosphate + proton  (cytosol)
   Genes: g.29647.CDS.2046 or g.29647.CDS.2272

13. xylose isomerase (XYLI2), EC 5.3.1.5
   D-glucose <=> D-Fructose  (cytosol)
   Genes: g.29647.CDS.1001 or g.29647.CDS.3647

Genes: g.29647.CDS.6068, g.29647.CDS.3190, g.29647.CDS.3217, g.29647.CDS.185, g.29647.CDS.2046, g.29647.CDS.2272, g.29647.CDS.5778, g.29647.CDS.1257, g.29647.CDS.2954, g.29647.CDS.2174, g.29647.CDS.1653, g.29647.CDS.2141, g.29647.CDS.2096, g.29647.CDS.3023, g.29647.CDS.1153, g.29647.CDS.3837, g.29647.CDS.60, g.29647.CDS.3221, g.29647.CDS.3276, g.29647.CDS.65, g.29647.CDS.6188, g.29647.CDS.1570, g.29647.CDS.2506, g.29647.CDS.3822, g.29647.CDS.1001, g.29647.CDS.3647